One subsystem of Lactobacillus plantarum subsp. plantarum ATCC 14917 (Tjmoutinho/Lactobacillus), a genome-scale metabolic model of Lactiplantibacillus plantarum subsp. plantarum ATCC 14917 = JCM 1149 = CGMCC 1.2437: 21 reactions and 18 genes.
The model file names no subsystems; reactions are grouped by the subsystem or pathway that their identifiers have in BiGG, VMH, KEGG or MetaCyc, so a group may be only a fragment of its pathway.

reaction | equation | compartment | EC | gene rule | PMID
Creatinine iminohydrolase | H2O + H+ + Creatinine <=> NH3 + N-Methylhydantoin | cytosol | 3.5.4.1, 3.5.4.21 | 525338_._3_._peg_._2558 | -
1-Pyrroline-4-hydroxy-2-carboxylate aminohydrolase (decyclizing) | NH3 + 2,5-Dioxopentanoate => H2O + H+ + 1-Pyrroline-4-hydroxy-2-carboxylate | cytosol | 3.5.4.22 | 525338_._3_._peg_._2560 | -
gamma-glutamyl-gamma aminobutyric acid dehydrogenase | H2O + NADP + gamma-glutamyl-gamma-butyraldehyde => NADPH + 2 H+ + gamma-Glutamyl-GABA | cytosol | 1.2.1.- | 525338_._3_._peg_._959 | -
N2-Acetyl-L-ornithine:2-oxoglutarate aminotransferase | 2-Oxoglutarate + N-Acetylornithine <=> L-Glutamate + 2-Acetamido-5-oxopentanoate | cytosol | 2.6.1.11 | 525338_._3_._peg_._391 | -
ATP:L-glutamate 5-phosphotransferase | ATP + L-Glutamate <=> ADP + L-Glutamyl 5-phosphate | cytosol | 2.7.2.11 | 525338_._3_._peg_._712 | -
L-glutamate-5-semialdehyde:NADP+ 5-oxidoreductase (phosphorylating) | NADPH + H+ + L-Glutamyl 5-phosphate => NADP + Phosphate + L-Glutamate5-semialdehyde | cytosol | 1.2.1.41 | 525338_._3_._peg_._713 | -
L-glutamate 5-semialdehyde dehydratase (spontaneous) | L-Glutamate5-semialdehyde => H2O + H+ + 1-Pyrroline-5-carboxylate | cytosol | - | - | -
L-Proline:NADP+ 5-oxidoreductase | NADP + L-Proline <=> NADPH + 2 H+ + 1-Pyrroline-5-carboxylate | cytosol | 1.5.1.2 | 525338_._3_._peg_._1150 | -
L-Proline:NAD+ 5-oxidoreductase | NAD + L-Proline <=> NADH + 2 H+ + 1-Pyrroline-5-carboxylate | cytosol | 1.5.1.2 | 525338_._3_._peg_._1150 | -
Acetyl-CoA:L-glutamate N-acetyltransferase | Acetyl-CoA + L-Glutamate => CoA + H+ + N-Acetyl-L-glutamate | cytosol | 2.3.1.1 | 525338_._3_._peg_._389 | -
N2-Acetyl-L-ornithine:L-glutamate N-acetyltransferase | L-Glutamate + N-Acetylornithine <=> Ornithine + N-Acetyl-L-glutamate | cytosol | 2.3.1.35 | 525338_._3_._peg_._389 | -
L-ornithine carboxy-lyase (putrescine-forming) | Ornithine + H+ => CO2 + Putrescine | cytosol | 4.1.1.17 | 525338_._3_._peg_._2344 | -
L-Arginine:4-aminobutanoate amidinotransferase | L-Arginine + GABA <=> Ornithine + 4-Guanidinobutanoate | cytosol | 2.1.4.1 | 525338_._3_._peg_._576 | -
Carbamoyl-phosphate:L-ornithine carbamoyltransferase | Ornithine + Carbamoylphosphate => Phosphate + H+ + Citrulline | cytosol | 2.1.3.3 | 525338_._3_._peg_._392 | -
ATP:N-acetyl-L-glutamate 5-phosphotransferase | ATP + N-Acetyl-L-glutamate <=> ADP + n-acetylglutamyl-phosphate | cytosol | 2.7.2.8 | 525338_._3_._peg_._390 or 525338_._3_._peg_._390 | -
N-acetyl-L-glutamate-5-semialdehyde:NADP+ 5-oxidoreductase (phosphrylating) | NADPH + H+ + n-acetylglutamyl-phosphate => NADP + Phosphate + 2-Acetamido-5-oxopentanoate | cytosol | 1.2.1.38 | 525338_._3_._peg_._388 | -
4-Guanidinobutanamide amidohydrolase | H2O + 4-Guanidinobutanamide => NH3 + 4-Guanidinobutanoate | cytosol | 3.5.1.4 | 525338_._3_._peg_._316 | -
carbamoyl-phosphate:N2-acetyl-L-ornithine carbamoyltransferase | Carbamoylphosphate + N-Acetylornithine => Phosphate + H+ + N-Acetyl-L-citrulline | cytosol | 2.1.3.9 | 525338_._3_._peg_._1612 or 525338_._3_._peg_._2710 or 525338_._3_._peg_._575 | -
4-Aminobutyraldehyde:NAD+ oxidoreductase | H2O + NADP + 4-Aminobutanal => NADPH + 2 H+ + GABA | cytosol | 1.2.1.3 | 525338_._3_._peg_._13 | -
4-aminobutanal:NAD+ 1-oxidoreductase | H2O + NAD + 4-Aminobutanal => NADH + 2 H+ + GABA | cytosol | 1.2.1.-, 1.2.1.19, 1.2.1.3 | 525338_._3_._peg_._13 or 525338_._3_._peg_._959 | -
rxn05126 | H2O + NAD + gamma-glutamyl-gamma-butyraldehyde => NADH + 2 H+ + gamma-Glutamyl-GABA | cytosol | 1.2.1.- | 525338_._3_._peg_._959 | -

Genes: 525338_._3_._peg_._712, 525338_._3_._peg_._389, 525338_._3_._peg_._2558, 525338_._3_._peg_._2344, 525338_._3_._peg_._2560, 525338_._3_._peg_._959, 525338_._3_._peg_._391, 525338_._3_._peg_._316, 525338_._3_._peg_._390, 525338_._3_._peg_._1150, 525338_._3_._peg_._1612, 525338_._3_._peg_._2710, 525338_._3_._peg_._575, 525338_._3_._peg_._576, 525338_._3_._peg_._13, 525338_._3_._peg_._713, 525338_._3_._peg_._388, 525338_._3_._peg_._392

Subsystem: Arginine and proline metabolism